One subsystem of Path2Models BMID000000140633, a genome-scale metabolic model of Buchnera aphidicola str. Ak (Acyrthosiphon kondoi): 20 reactions and 19 genes.
The model assigns no subsystems; reactions are grouped by the KEGG pathway of their KEGG reaction, so a group may be only a fragment of its pathway. Arrows are two-way because the pipeline did not curate directions.

- H2O + citraconate(2-) <=> D-erythro-3-methylmalate(2-) in the intracellular. R03898 (EC 4.2.1.35), encoded by BAKON_pLeu006 or BAKON_pLeu007.
- NADH(2-) + CO(2) + 2-oxobutanoate <=> D-erythro-3-methylmalate(2-) + NAD(+) in the intracellular. (2R,3S)-3-methylmalate:NAD+ oxidoreductase (EC 1.1.1.85, 1.1.1.n5), encoded by BAKON_pLeu005.
- H(+) + NADH(2-) + (2S)-2-isopropyl-3-oxosuccinate(2-) <=> NAD(+) + (2R,3S)-3-isopropylmalate(2-) in the intracellular. 3-Isopropylmalate:NAD+ oxidoreductase (EC 1.1.1.85), encoded by BAKON_pLeu005 or MetaCyc_BUPL05_MONOMER.
- (2R,3S)-3-isopropylmalate(2-) <=> 2-isopropylmaleate(2-) + H2O in the intracellular. 3-Isopropylmalate hydro-lyase (EC 4.2.1.33), encoded by BAKON_pLeu006 or BAKON_pLeu007.
- (2S)-2-isopropylmalate(2-) <=> 2-isopropylmaleate(2-) + H2O in the intracellular. 2-Isopropylmalate hydro-lyase (EC 4.2.1.33), encoded by BAKON_pLeu006 or BAKON_pLeu007 or MetaCyc_BUPL06_MONOMER or MetaCyc_BUPL07_MONOMER.
- 3-hydroxy-3-methyl-2-oxobutanoate <=> 2-acetyllactate in the intracellular. 2-Acetolactate methylmutase (EC 1.1.1.86, 5.4.99.3), encoded by BAKON_607.
- H(+) + 2 pyruvate <=> CO(2) + 2-acetyllactate in the intracellular. pyruvate:pyruvate acetaldehydetransferase (decarboxylating) (EC 2.2.1.6, 4.1.3.18), encoded by BAKON_226 or BAKON_227 or MetaCyc_BU226_MONOMER or MetaCyc_BU225_MONOMER.
- H(+) + 2-oxobutanoate + pyruvate <=> (S)-2-hydroxy-2-ethyl-3-oxobutanoate + CO(2) in the intracellular. pyruvate:2-oxobutanoate acetaldehydetransferase (decarboxylating) (EC 2.2.1.6, 4.1.3.18), encoded by BAKON_226 or BAKON_227 or MetaCyc_BU226_MONOMER or MetaCyc_BU225_MONOMER.
- (S)-2-hydroxy-2-ethyl-3-oxobutanoate <=> (R)-3-hydroxy-3-methyl-2-oxopentanoate in the intracellular. (S)-2-Aceto-2-hydroxybutanoate:NADP+ oxidoreductase (isomerizing) (EC 1.1.1.86, 5.4.99.3), encoded by BAKON_607.
- H(+) + (R)-3-hydroxy-3-methyl-2-oxopentanoate + NADPH <=> (2R,3R)-2,3-dihydroxy-3-methylpentanoate + NADP(+) in the intracellular. (R)-2,3-Dihydroxy-3-methylpentanoate:NADP+ oxidoreductase (isomerizing) (EC 1.1.1.86), encoded by BAKON_607.
- H2O + (S)-3-methyl-2-oxovalerate <=> (2R,3R)-2,3-dihydroxy-3-methylpentanoate in the intracellular. (R)-2,3-Dihydroxy-3-methylpentanoate hydro-lyase (EC 4.2.1.9), encoded by BAKON_608 or MetaCyc_BU600_MONOMER.
- H(+) + 3-hydroxy-3-methyl-2-oxobutanoate + NADPH <=> NADP(+) + 2,3-dihydroxy-3-methylbutanoate in the intracellular. (R)-2,3-Dihydroxy-3-methylbutanoate:NADP+ oxidoreductase (isomerizing) (EC 1.1.1.86), encoded by BAKON_607.
- 2,3-dihydroxy-3-methylbutanoate <=> H2O + 3-methyl-2-oxobutanoate in the intracellular. 2,3-Dihydroxy-3-methylbutanoate hydro-lyase (EC 4.2.1.9), encoded by BAKON_608 or MetaCyc_BU600_MONOMER.
- H2O + acetyl-CoA(4-) + 3-methyl-2-oxobutanoate <=> H(+) + CoA + (2S)-2-isopropylmalate(2-) in the intracellular. acetyl-CoA:3-methyl-2-oxobutanoate C-acetyltransferase (thioester-hydrolysing, carboxymethyl-forming) (EC 2.3.3.13, 4.1.3.12), encoded by BAKON_pLeu004 or MetaCyc_BUPL04_MONOMER.
- 3-methyl-2-oxobutanoate + L-glutamate <=> L-valine zwitterion + 2-oxoglutarate in the intracellular. L-Valine:2-oxoglutarate aminotransferase (EC 2.6.1.42, 2.6.1.6), encoded by MetaCyc_MONOMER_6028.
- 2-oxoglutarate + L-isoleucine zwitterion <=> (S)-3-methyl-2-oxovalerate + L-glutamate in the intracellular. L-Isoleucine:2-oxoglutarate aminotransferase (EC 2.6.1.42, 2.6.1.67), encoded by MetaCyc_MONOMER_6016.
- 4-methyl-2-oxopentanoate + L-glutamate <=> L-leucine zwitterion + 2-oxoglutarate in the intracellular. L-Leucine:2-oxoglutarate aminotransferase (EC 2.6.1.42, 2.6.1.6, 2.6.1.67), encoded by MetaCyc_MONOMER_6040.
- H(+) + (2S)-2-isopropyl-3-oxosuccinate(2-) <=> CO(2) + 4-methyl-2-oxopentanoate in the intracellular. R01652 (EC 1.1.1.85), encoded by BAKON_pLeu005.
- H2O + citraconate(2-) <=> D-citramalate(2-) in the intracellular. (R)-2-Methylmalate hydro-lyase (EC 4.2.1.35), encoded by BAKON_pLeu006 or BAKON_pLeu007.
- NH4(+) + 2-oxobutanoate <=> L-threonine zwitterion in the intracellular. L-threonine ammonia-lyase (2-oxobutanoate-forming) (EC 4.3.1.19), encoded by MetaCyc_MONOMER_6058.

Genes: BAKON_pLeu006, BAKON_pLeu007, BAKON_pLeu005, BAKON_607, MetaCyc_BUPL06_MONOMER, MetaCyc_BUPL07_MONOMER, MetaCyc_BUPL05_MONOMER, BAKON_pLeu004, MetaCyc_BUPL04_MONOMER, BAKON_608, MetaCyc_BU600_MONOMER, BAKON_226, BAKON_227, MetaCyc_BU226_MONOMER, MetaCyc_BU225_MONOMER, MetaCyc_MONOMER_6016, MetaCyc_MONOMER_6040, MetaCyc_MONOMER_6028, MetaCyc_MONOMER_6058

Subsystem: Valine, leucine and isoleucine biosynthesis